# Folate biosynthesis - Methanosarcina mazei Go1
KEGG pathway mma00790
Organism: Methanosarcina mazei Go1 (Prokaryotes > Archaea > Methanobacteriota > Methanosarcina)
Derived from the reference map by orthology, which does not show that the pathway is active here.
Class: Metabolism > Metabolism of cofactors and vitamins

Reactions
* 7,8-Dihydroneopterin 3'-triphosphate => 7,8-Dihydroneopterin. 7,8-Dihydroneopterin 3'-triphosphate + 3 H2O <=> 7,8-Dihydroneopterin + 3 Orthophosphate (R04620, EC 3.1.3.1). Catalysed by alkaline phosphatase: MM_0572.
* 7,8-Dihydroneopterin => 6-(Hydroxymethyl)-7,8-dihydropterin. 7,8-Dihydroneopterin <=> Glycolaldehyde + 6-(Hydroxymethyl)-7,8-dihydropterin (R03504, EC 4.1.2.25). Catalysed by dihydroneopterin aldolase: MM_1404.
* 6-(Hydroxymethyl)-7,8-dihydropterin => 6-Hydroxymethyl-7,8-dihydropterin diphosphate. ATP + 6-(Hydroxymethyl)-7,8-dihydropterin <=> AMP + 6-Hydroxymethyl-7,8-dihydropterin diphosphate (R03503, EC 2.7.6.3). Catalysed by 2-amino-4-hydroxy-6-hydroxymethyldihydropteridine diphosphokinase: MM_2968.
* 6-(Hydroxymethyl)-7,8-dihydropterin => Dihydropteroate. 6-(Hydroxymethyl)-7,8-dihydropterin + 4-Aminobenzoate <=> Dihydropteroate + H2O (R03066, EC 2.5.1.15). Catalysed by dihydropteroate synthase: MM_0440.
* 6-Hydroxymethyl-7,8-dihydropterin diphosphate => Dihydropteroate. 6-Hydroxymethyl-7,8-dihydropterin diphosphate + 4-Aminobenzoate <=> Diphosphate + Dihydropteroate (R03067, EC 2.5.1.15). Catalysed by dihydropteroate synthase: MM_0440.
* 7,8-Dihydroneopterin 3'-triphosphate => 6-Carboxy-5,6,7,8-tetrahydropterin. 7,8-Dihydroneopterin 3'-triphosphate + H2O <=> 6-Carboxy-5,6,7,8-tetrahydropterin + Acetaldehyde + Triphosphate (R09959, EC 4.1.2.50). Catalysed by 6-pyruvoyltetrahydropterin/6-carboxytetrahydropterin synthase: MM_0756.
* 6-Carboxy-5,6,7,8-tetrahydropterin => 7-Carboxy-7-carbaguanine. 6-Carboxy-5,6,7,8-tetrahydropterin <=> 7-Carboxy-7-carbaguanine + Ammonia (R10002, EC 4.3.99.3). Catalysed by 7-carboxy-7-deazaguanine synthase: MM_0755.
* 7-Carboxy-7-carbaguanine => 7-Cyano-7-carbaguanine. 2 ATP + Ammonia + 7-Carboxy-7-carbaguanine <=> 2 AMP + 2 Diphosphate + 7-Cyano-7-carbaguanine (R09978, EC 6.3.4.20). Catalysed by 7-cyano-7-deazaguanine synthase: MM_0753.
* 7,8-Dihydroneopterin 3'-triphosphate => 6-Pyruvoyltetrahydropterin. 7,8-Dihydroneopterin 3'-triphosphate <=> 6-Pyruvoyltetrahydropterin + Triphosphate (R04286, EC 4.2.3.12). Catalysed by 6-pyruvoyltetrahydropterin/6-carboxytetrahydropterin synthase: MM_0756.
* GTP => (8S)-3',8-Cyclo-7,8-dihydroguanosine 5'-triphosphate. GTP + S-Adenosyl-L-methionine + Reduced acceptor <=> (8S)-3',8-Cyclo-7,8-dihydroguanosine 5'-triphosphate + 5'-Deoxyadenosine + L-Methionine + Acceptor (R09394, EC 4.1.99.22). Catalysed by GTP 3',8-cyclase: MM_1393.
* (8S)-3',8-Cyclo-7,8-dihydroguanosine 5'-triphosphate => Precursor Z. (8S)-3',8-Cyclo-7,8-dihydroguanosine 5'-triphosphate + H2O <=> Precursor Z + Diphosphate (R11372, EC 4.6.1.17). Catalysed by cyclic pyranopterin monophosphate synthase: MM_2206.
* GTP => 7,8-Dihydroneopterin 2',3'-cyclic phosphate. GTP + H2O <=> 7,8-Dihydroneopterin 2',3'-cyclic phosphate + Formate + Diphosphate (R10348, EC 3.5.4.39). Catalysed by GTP cyclohydrolase IV: MM_1222.
* 4-(beta-D-Ribofuranosyl)aniline 5'-phosphate + 6-Hydroxymethyl-7,8-dihydropterin diphosphate => N-[(7,8-Dihydropterin-6-yl)methyl]-4-(beta-D-ribofuranosyl)aniline 5'-phosphate. 6-Hydroxymethyl-7,8-dihydropterin diphosphate + 4-(beta-D-Ribofuranosyl)aniline 5'-phosphate <=> N-[(7,8-Dihydropterin-6-yl)methyl]-4-(beta-D-ribofuranosyl)aniline 5'-phosphate + Diphosphate (R10339, EC 2.5.1.105). Catalysed by 7,8-dihydropterin-6-yl-methyl-4-(beta-D-ribofuranosyl)aminobenzene 5'-phosphate synthase: MM_2815, MM_1086.
* 5,6,7,8-Tetrahydromethanopterin => Tetrahydrosarcinapterin. ATP + 5,6,7,8-Tetrahydromethanopterin + L-Glutamate <=> ADP + Orthophosphate + Tetrahydrosarcinapterin (R09594, EC 6.3.2.33). Catalysed by tetrahydromethanopterin:alpha-L-glutamate ligase: MM_0111.
* 7,8-Dihydromethanopterin => 5,6,7,8-Tetrahydromethanopterin. 5,6,7,8-Tetrahydromethanopterin + Acceptor <=> 7,8-Dihydromethanopterin + Reduced acceptor (R10802, EC 1.5.99.15). Catalysed by dihydromethanopterin reductase (acceptor): MM_1854.
* 5-Phospho-alpha-D-ribose 1-diphosphate + 4-Hydroxybenzoate => 4-(beta-D-Ribofuranosyl)phenol 5'-phosphate. 5-Phospho-alpha-D-ribose 1-diphosphate + 4-Hydroxybenzoate <=> 4-(beta-D-Ribofuranosyl)phenol 5'-phosphate + CO2 + Diphosphate (R11102, EC 2.4.2.54). Catalysed by beta-ribofuranosylaminobenzene 5'-phosphate synthase: MM_0905, MM_1592.

Modules complete in this genome
* Molybdenum cofactor biosynthesis, GTP => molybdenum cofactor (M00880)
